Transport in an organism or community that the file does not name
Subsystem of AAA044N04_SEED_model (celawson87/reverseEcology), a genome-scale metabolic model of an organism or community that the file does not name. It holds 62 reactions and 66 genes.
The model file names no subsystems; reactions are grouped by the subsystem or pathway that their identifiers have in BiGG, VMH, KEGG or MetaCyc, so a group may be only a fragment of its pathway.

1. Dipeptide transport via ABC system (met-ala) (rxn05536_c0), EC 3.A.1.5.-
   ATP [cytosol_0] + H2O [cytosol_0] + met-L-ala-L [extracellular_0] -> H+ [cytosol_0] + Phosphate [cytosol_0] + ADP [cytosol_0] + met-L-ala-L [cytosol_0]
   Genes: (kb|g.261675.CDS.189 or kb|g.261675.CDS.144) or kb|g.261675.CDS.148 or (kb|g.261675.CDS.146 or kb|g.261675.CDS.191)

2. L-Valine-ABC transport (rxn05168_c0), EC 3.6.3.22
   ATP [cytosol_0] + H2O [cytosol_0] + L-Valine [extracellular_0] -> H+ [cytosol_0] + Phosphate [cytosol_0] + ADP [cytosol_0] + L-Valine [cytosol_0]
   Genes: kb|g.261675.CDS.1196 or kb|g.261675.CDS.1198 or (kb|g.261675.CDS.25 or kb|g.261675.CDS.1200) or (kb|g.261675.CDS.1197 or kb|g.261675.CDS.26) or (kb|g.261675.CDS.1199 or kb|g.261675.CDS.24)

3. Dipeptide transport via ABC system (ala-leu) (rxn05544_c0), EC 3.6.3.23, 3.A.1.5.-
   ATP [cytosol_0] + H2O [cytosol_0] + Ala-Leu [extracellular_0] -> H+ [cytosol_0] + Phosphate [cytosol_0] + ADP [cytosol_0] + Ala-Leu [cytosol_0]
   Genes: (kb|g.261675.CDS.189 or kb|g.261675.CDS.144) or kb|g.261675.CDS.148 or (kb|g.261675.CDS.146 or kb|g.261675.CDS.191)

4. Deoxyribose transport via ABC system (rxn05549_c0), EC 3.6.3.17
   ATP [cytosol_0] + H2O [cytosol_0] + Thyminose [extracellular_0] -> H+ [cytosol_0] + Phosphate [cytosol_0] + Thyminose [cytosol_0] + ADP [cytosol_0]
   Genes: unknown genes and kb|g.261675.CDS.570 and unknown gene

5. Gly-Cys ABC transporters (rxn12848_c0), EC 3.A.1.5.-
   ATP [cytosol_0] + Gly-Cys [extracellular_0] + H2O [cytosol_0] -> Gly-Cys [cytosol_0] + Phosphate [cytosol_0] + ADP [cytosol_0]
   Genes: (kb|g.261675.CDS.189 or kb|g.261675.CDS.144) or kb|g.261675.CDS.148 or (kb|g.261675.CDS.146 or kb|g.261675.CDS.191)

6. NAD(P) transhydrogenase (rxn10125_c0), EC 1.6.1.1
   2 H+ [extracellular_0] + NADP [cytosol_0] + NADH [cytosol_0] <-> 2 H+ [cytosol_0] + NAD [cytosol_0] + NADPH [cytosol_0]
   Genes: kb|g.261675.CDS.65 and (kb|g.261675.CDS.67 or kb|g.261675.CDS.66)

7. Orthophosphate-ABC transport (rxn05145_c0), EC 3.6.3.27, 3.A.1.7.-, 7.3.2.1
   ATP [cytosol_0] + H2O [cytosol_0] + Phosphate [extracellular_0] <-> H+ [cytosol_0] + 2 Phosphate [cytosol_0] + ADP [cytosol_0]
   Genes: kb|g.261675.CDS.183 and kb|g.261675.CDS.181 and kb|g.261675.CDS.182 and kb|g.261675.CDS.184

8. cytochrome oxidase bd (menaquinol-8: 2 protons) (rxn10806_c0)
   2 H+ [cytosol_0] + 0.5 O2 [cytosol_0] + Menaquinol 8 [cytosol_0] -> 2 H+ [extracellular_0] + H2O [cytosol_0] + Menaquinone 8 [cytosol_0]
   Genes: kb|g.261675.CDS.424 or kb|g.261675.CDS.425

9. Gly-Try ABC transporters (rxn12851_c0), EC 3.A.1.5.-
   ATP [cytosol_0] + H2O [cytosol_0] + Gly-Tyr [extracellular_0] -> Phosphate [cytosol_0] + ADP [cytosol_0] + Gly-Tyr [cytosol_0]
   Genes: (kb|g.261675.CDS.189 or kb|g.261675.CDS.144) or kb|g.261675.CDS.148 or (kb|g.261675.CDS.146 or kb|g.261675.CDS.191)

10. Sulfate-ABC transport (rxn05153_c0), EC 3.6.3.25
   ATP [cytosol_0] + Sulfate [extracellular_0] + H2O [cytosol_0] -> H+ [cytosol_0] + Sulfate [cytosol_0] + Phosphate [cytosol_0] + ADP [cytosol_0]
   Genes: unknown gene and kb|g.261675.CDS.170 and unknown genes

11. sulfate transport in via proton symport (rxn05651_c0), EC 2.A.53.-.-
   H+ [extracellular_0] + Sulfate [extracellular_0] <-> H+ [cytosol_0] + Sulfate [cytosol_0]
   Genes: unknown gene

12. NADH dehydrogenase (ubiquinone-8 & 3.5 protons) (rxn10122_c0), EC 1.6.5.3
   4.5 H+ [cytosol_0] + Ubiquinone-8 [cytosol_0] + NADH [cytosol_0] <-> 3.5 H+ [extracellular_0] + Ubiquinol-8 [cytosol_0] + NAD [cytosol_0]
   Genes: kb|g.261675.CDS.997 and kb|g.261675.CDS.998 and kb|g.261675.CDS.996 and kb|g.261675.CDS.1000 and kb|g.261675.CDS.991 and kb|g.261675.CDS.994 and kb|g.261675.CDS.988 and kb|g.261675.CDS.995 and kb|g.261675.CDS.999 and kb|g.261675.CDS.992 and kb|g.261675.CDS.993 and kb|g.261675.CDS.989 and kb|g.261675.CDS.987 and kb|g.261675.CDS.990

13. Spermidine-ABC transport (rxn05175_c0), EC 3.6.3.31
   ATP [cytosol_0] + H2O [cytosol_0] + Spermidine [extracellular_0] -> H+ [cytosol_0] + Phosphate [cytosol_0] + Spermidine [cytosol_0] + ADP [cytosol_0]
   Genes: kb|g.261675.CDS.280 and kb|g.261675.CDS.579 and kb|g.261675.CDS.281 and kb|g.261675.CDS.582 and kb|g.261675.CDS.581 and kb|g.261675.CDS.580 and kb|g.261675.CDS.282

14. sn-Glycerol ABC transport (rxn05158_c0), EC 3.6.3.20, 7.6.2.j
   ATP [cytosol_0] + Glycerol-3-phosphate [extracellular_0] + H2O [cytosol_0] -> H+ [cytosol_0] + Glycerol-3-phosphate [cytosol_0] + Phosphate [cytosol_0] + ADP [cytosol_0]
   Genes: kb|g.261675.CDS.849

15. potassium transport out via proton antiport (rxn05596_c0), EC 2.A.37.-.-
   H+ [extracellular_0] + K+ [cytosol_0] <-> H+ [cytosol_0] + K+ [extracellular_0]
   Genes: kb|g.261675.CDS.363 or kb|g.261675.CDS.362

16. Dipeptide transport via ABC system (cgly) (rxn05539_c0), EC 3.6.3.23, 3.A.1.5.-
   ATP [cytosol_0] + H2O [cytosol_0] + Cys-Gly [extracellular_0] -> H+ [cytosol_0] + Phosphate [cytosol_0] + ADP [cytosol_0] + Cys-Gly [cytosol_0]
   Genes: (kb|g.261675.CDS.189 or kb|g.261675.CDS.144) or kb|g.261675.CDS.148 or (kb|g.261675.CDS.146 or kb|g.261675.CDS.191)

17. Dipeptide transport via ABC system (ala-glu) (rxn05541_c0), EC 3.A.1.5.-
   ATP [cytosol_0] + H2O [cytosol_0] + ala-L-glu-L [extracellular_0] -> H+ [cytosol_0] + Phosphate [cytosol_0] + ADP [cytosol_0] + ala-L-glu-L [cytosol_0]
   Genes: (kb|g.261675.CDS.189 or kb|g.261675.CDS.144) or kb|g.261675.CDS.148 or (kb|g.261675.CDS.146 or kb|g.261675.CDS.191)

18. Dipeptide transport via ABC system (gly-asp) (rxn05537_c0), EC 3.6.3.23
   gly-asp-L [extracellular_0] + ATP [cytosol_0] + H2O [cytosol_0] -> H+ [cytosol_0] + gly-asp-L [cytosol_0] + Phosphate [cytosol_0] + ADP [cytosol_0]
   Genes: (kb|g.261675.CDS.189 or kb|g.261675.CDS.144) or kb|g.261675.CDS.148 or (kb|g.261675.CDS.146 or kb|g.261675.CDS.191)

19. cytochrome oxidase bo3 (ubiquinol-8: 2.5 protons) (rxn10113_c0)
   2.5 H+ [cytosol_0] + Ubiquinol-8 [cytosol_0] + 0.5 O2 [cytosol_0] -> 2.5 H+ [extracellular_0] + H2O [cytosol_0] + Ubiquinone-8 [cytosol_0]
   Genes: unknown genes and kb|g.261675.CDS.425 and kb|g.261675.CDS.424 and unknown gene

20. cytochrome-c oxidase (H+/e- = 2) (rxn10043_c0), EC 1.9.3.1
   6 H+ [cytosol_0] + 2 Cytochrome c2+ [cytosol_0] + 0.5 O2 [cytosol_0] <-> 4 H+ [extracellular_0] + H2O [cytosol_0] + 2 Cytochrome c3+ [cytosol_0]
   Genes: unknown gene and kb|g.261675.CDS.427 and (kb|g.261675.CDS.930 or kb|g.261675.CDS.420) and (kb|g.261675.CDS.929 or kb|g.261675.CDS.419)

21. Thiosulfate-ABC transport (rxn05176_c0), EC 3.6.3.25, 7.3.2.d
   ATP [cytosol_0] + H2O [cytosol_0] + H2S2O3 [extracellular_0] -> H+ [cytosol_0] + Phosphate [cytosol_0] + H2S2O3 [cytosol_0] + ADP [cytosol_0]
   Genes: kb|g.261675.CDS.170

22. Dipeptide transport via ABC system (ala-his) (rxn05543_c0), EC 3.6.3.23, 3.A.1.5.-
   ATP [cytosol_0] + H2O [cytosol_0] + Ala-His [extracellular_0] -> H+ [cytosol_0] + Phosphate [cytosol_0] + Ala-His [cytosol_0] + ADP [cytosol_0]
   Genes: (kb|g.261675.CDS.189 or kb|g.261675.CDS.144) or kb|g.261675.CDS.148 or (kb|g.261675.CDS.146 or kb|g.261675.CDS.191)

23. Gly-Leu ABC transporters (rxn12849_c0), EC 3.A.1.5.-
   ATP [cytosol_0] + Gly-Leu [extracellular_0] + H2O [cytosol_0] -> Gly-Leu [cytosol_0] + Phosphate [cytosol_0] + ADP [cytosol_0]
   Genes: (kb|g.261675.CDS.189 or kb|g.261675.CDS.144) or kb|g.261675.CDS.148 or (kb|g.261675.CDS.146 or kb|g.261675.CDS.191)

24. Dipeptide transport via ABC system (ala-asp) (rxn05533_c0), EC 3.6.3.23, 3.A.1.5.-
   ATP [cytosol_0] + H2O [cytosol_0] + ala-L-asp-L [extracellular_0] -> H+ [cytosol_0] + Phosphate [cytosol_0] + ADP [cytosol_0] + ala-L-asp-L [cytosol_0]
   Genes: (kb|g.261675.CDS.189 or kb|g.261675.CDS.144) or kb|g.261675.CDS.148 or (kb|g.261675.CDS.146 or kb|g.261675.CDS.191)

25. Dipeptide transport via ABC system (ala-gln) (rxn05540_c0), EC 3.6.3.23, 3.A.1.5.-
   ATP [cytosol_0] + H2O [cytosol_0] + Ala-Gln [extracellular_0] -> H+ [cytosol_0] + Phosphate [cytosol_0] + ADP [cytosol_0] + Ala-Gln [cytosol_0]
   Genes: (kb|g.261675.CDS.189 or kb|g.261675.CDS.144) or kb|g.261675.CDS.148 or (kb|g.261675.CDS.146 or kb|g.261675.CDS.191)

26. L-Isoleucine-ABC transport (rxn05179_c0), EC 3.6.3.22
   ATP [cytosol_0] + H2O [cytosol_0] + L-Isoleucine [extracellular_0] -> H+ [cytosol_0] + Phosphate [cytosol_0] + ADP [cytosol_0] + L-Isoleucine [cytosol_0]
   Genes: kb|g.261675.CDS.1196 or kb|g.261675.CDS.1198 or (kb|g.261675.CDS.25 or kb|g.261675.CDS.1200) or (kb|g.261675.CDS.1199 or kb|g.261675.CDS.24) or (kb|g.261675.CDS.1197 or kb|g.261675.CDS.26)

27. Ammonia transport via diffusion (rxn05466_c0)
   NH3 [extracellular_0] <-> NH3 [cytosol_0]
   Genes: kb|g.261675.CDS.1066 or kb|g.261675.CDS.339

28. L-Leucine-ABC transport (rxn05161_c0), EC 3.6.3.22
   ATP [cytosol_0] + H2O [cytosol_0] + L-Leucine [extracellular_0] -> H+ [cytosol_0] + Phosphate [cytosol_0] + ADP [cytosol_0] + L-Leucine [cytosol_0]
   Genes: kb|g.261675.CDS.1196 or kb|g.261675.CDS.1198 or (kb|g.261675.CDS.25 or kb|g.261675.CDS.1200) or (kb|g.261675.CDS.1199 or kb|g.261675.CDS.24) or (kb|g.261675.CDS.1197 or kb|g.261675.CDS.26)

29. Hypoxanthine ion-coupled transport (rxn05201_c0)
   HYXN [extracellular_0] + H+ [extracellular_0] <-> HYXN [cytosol_0] + H+ [cytosol_0]
   Genes: kb|g.261675.CDS.496

30. iron (II) transport via ABC system (rxn05555_c0)
   ATP [cytosol_0] + H2O [cytosol_0] + Fe2+ [extracellular_0] -> H+ [cytosol_0] + Phosphate [cytosol_0] + Fe2+ [cytosol_0] + ADP [cytosol_0]
   Genes: unknown gene

31. chlorideion transport out via diffusion (rxn10473_c0)
   Cl- [extracellular_0] <-> Cl- [cytosol_0]
   Genes: unknown gene

32. Biotin ABC transporter (rxn05223_c0)
   ATP [cytosol_0] + H2O [cytosol_0] + BIOT [extracellular_0] -> H+ [cytosol_0] + Phosphate [cytosol_0] + BIOT [cytosol_0] + ADP [cytosol_0]
   Genes: kb|g.261675.CDS.985

33. Dipeptide transport via ABC system (gly-glu) (rxn05534_c0)
   ATP [cytosol_0] + H2O [cytosol_0] + gly-glu-L [extracellular_0] -> H+ [cytosol_0] + Phosphate [cytosol_0] + gly-glu-L [cytosol_0] + ADP [cytosol_0]
   Genes: (kb|g.261675.CDS.189 or kb|g.261675.CDS.144) or kb|g.261675.CDS.148 or (kb|g.261675.CDS.146 or kb|g.261675.CDS.191)

34. manganese transport in via proton symport (rxn05618_c0), EC 2.A.55.-.-
   H+ [extracellular_0] + Mn2+ [extracellular_0] -> H+ [cytosol_0] + Mn2+ [cytosol_0]
   Genes: kb|g.261675.CDS.434

35. Dipeptide transport via ABC system (gly-gln) (rxn05547_c0), EC 3.6.3.23, 3.A.1.5.-
   ATP [cytosol_0] + H2O [cytosol_0] + Gly-Gln [extracellular_0] -> H+ [cytosol_0] + Phosphate [cytosol_0] + ADP [cytosol_0] + Gly-Gln [cytosol_0]
   Genes: (kb|g.261675.CDS.189 or kb|g.261675.CDS.144) or kb|g.261675.CDS.148 or (kb|g.261675.CDS.146 or kb|g.261675.CDS.191)

36. Dipeptide transport via ABC system (gly-asn) (rxn05546_c0), EC 3.A.1.5.-
   gly-asn-L [extracellular_0] + ATP [cytosol_0] + H2O [cytosol_0] -> H+ [cytosol_0] + gly-asn-L [cytosol_0] + Phosphate [cytosol_0] + ADP [cytosol_0]
   Genes: (kb|g.261675.CDS.189 or kb|g.261675.CDS.144) or kb|g.261675.CDS.148 or (kb|g.261675.CDS.146 or kb|g.261675.CDS.191)

37. cadmium transport out via ABC system (rxn05516_c0), EC 3.6.3.3, 3.6.3.46, 3.A.3.-.-
   ATP [cytosol_0] + H2O [cytosol_0] + Cd2+ [cytosol_0] -> H+ [cytosol_0] + Phosphate [cytosol_0] + Cd2+ [extracellular_0] + ADP [cytosol_0]
   Genes: kb|g.261675.CDS.48

38. cytosine transport in via proton symport (rxn05527_c0)
   Cytosine [extracellular_0] + H+ [extracellular_0] <-> Cytosine [cytosol_0] + H+ [cytosol_0]
   Genes: kb|g.261675.CDS.393

39. Nickel-ABC transport (rxn05174_c0), EC 3.6.3.24, 7.2.2.i
   Ni2+ [extracellular_0] + ATP [cytosol_0] + H2O [cytosol_0] -> Ni2+ [cytosol_0] + H+ [cytosol_0] + Phosphate [cytosol_0] + ADP [cytosol_0]
   Genes: kb|g.261675.CDS.933

40. Mercury (Hg+2) ABC transporter (rxn10343_c0)
   ATP [cytosol_0] + H2O [cytosol_0] + Hg2+ [cytosol_0] -> H+ [cytosol_0] + Phosphate [cytosol_0] + ADP [cytosol_0] + Hg2+ [extracellular_0]
   Genes: kb|g.261675.CDS.48

41. Dipeptide transport via ABC system (ala-gly) (rxn05542_c0), EC 3.6.3.23, 3.A.1.5.-
   ATP [cytosol_0] + H2O [cytosol_0] + L-alanylglycine [extracellular_0] -> H+ [cytosol_0] + Phosphate [cytosol_0] + L-alanylglycine [cytosol_0] + ADP [cytosol_0]
   Genes: (kb|g.261675.CDS.189 or kb|g.261675.CDS.144) or kb|g.261675.CDS.148 or (kb|g.261675.CDS.146 or kb|g.261675.CDS.191)

42. Thiamine transport in via proton symport (rxn09657_c0)
   H+ [extracellular_0] + Thiamin [extracellular_0] <-> H+ [cytosol_0] + Thiamin [cytosol_0]
   Genes: kb|g.261675.CDS.393

43. Proton sodium antiport (rxn05209_c0)
   H+ [cytosol_0] + Na+ [extracellular_0] <-> H+ [extracellular_0] + Na+ [cytosol_0]
   Genes: kb|g.261675.CDS.394

44. Dipeptide transport via ABC system (gly-met) (rxn05535_c0), EC 3.6.3.23, 3.A.1.5.-
   ATP [cytosol_0] + Gly-Met [extracellular_0] + H2O [cytosol_0] -> H+ [cytosol_0] + Gly-Met [cytosol_0] + Phosphate [cytosol_0] + ADP [cytosol_0]
   Genes: (kb|g.261675.CDS.189 or kb|g.261675.CDS.144) or kb|g.261675.CDS.148 or (kb|g.261675.CDS.146 or kb|g.261675.CDS.191)

45. Uracil ion-coupled transport (rxn05197_c0), EC 2.A.40.-.-
   Uracil [extracellular_0] + H+ [extracellular_0] <-> Uracil [cytosol_0] + H+ [cytosol_0]
   Genes: kb|g.261675.CDS.385 or kb|g.261675.CDS.393

46. D-Xylose-ABC transport (rxn05167_c0)
   Xylose [extracellular_0] + ATP [cytosol_0] + H2O [cytosol_0] -> Xylose [cytosol_0] + H+ [cytosol_0] + Phosphate [cytosol_0] + ADP [cytosol_0]
   Genes: kb|g.261675.CDS.101 and kb|g.261675.CDS.102 and kb|g.261675.CDS.100

47. Lead (Pb+2) ABC transporter (rxn10344_c0)
   ATP [cytosol_0] + H2O [cytosol_0] + Pb [cytosol_0] -> H+ [cytosol_0] + Phosphate [cytosol_0] + ADP [cytosol_0] + Pb [extracellular_0]
   Genes: kb|g.261675.CDS.48

48. Gly-Phe ABC transporters (rxn12850_c0), EC 3.A.1.5.-
   Gly-Phe [extracellular_0] + ATP [cytosol_0] + H2O [cytosol_0] -> Gly-Phe [cytosol_0] + Phosphate [cytosol_0] + ADP [cytosol_0]
   Genes: (kb|g.261675.CDS.189 or kb|g.261675.CDS.144) or kb|g.261675.CDS.148 or (kb|g.261675.CDS.146 or kb|g.261675.CDS.191)

49. Urea transport via facilitate diffusion (rxn05667_c0)
   Urea [extracellular_0] <-> Urea [cytosol_0]
   Genes: unknown gene

50. Putrescine-ABC transport (rxn05163_c0), EC 3.6.3.31
   Putrescine [extracellular_0] + ATP [cytosol_0] + H2O [cytosol_0] -> H+ [cytosol_0] + Putrescine [cytosol_0] + Phosphate [cytosol_0] + ADP [cytosol_0]
   Genes: kb|g.261675.CDS.280 and kb|g.261675.CDS.579 and kb|g.261675.CDS.281 and kb|g.261675.CDS.582 and kb|g.261675.CDS.581 and kb|g.261675.CDS.580 and kb|g.261675.CDS.282

51. Dipeptide transport via ABC system (ala-thr) (rxn05545_c0), EC 3.A.1.5.-
   ATP [cytosol_0] + H2O [cytosol_0] + ala-L-Thr-L [extracellular_0] -> H+ [cytosol_0] + Phosphate [cytosol_0] + ala-L-Thr-L [cytosol_0] + ADP [cytosol_0]
   Genes: (kb|g.261675.CDS.189 or kb|g.261675.CDS.144) or kb|g.261675.CDS.148 or (kb|g.261675.CDS.146 or kb|g.261675.CDS.191)

52. Dipeptide transport via ABC system (gly-pro-L) (rxn05538_c0), EC 3.A.1.5.-
   ATP [cytosol_0] + gly-pro-L [extracellular_0] + H2O [cytosol_0] -> H+ [cytosol_0] + gly-pro-L [cytosol_0] + Phosphate [cytosol_0] + ADP [cytosol_0]
   Genes: (kb|g.261675.CDS.189 or kb|g.261675.CDS.144) or kb|g.261675.CDS.148 or (kb|g.261675.CDS.146 or kb|g.261675.CDS.191)

53. allantoin transport in via proton symport (rxn05682_c0)
   Allantoin [extracellular_0] + H+ [extracellular_0] <-> Allantoin [cytosol_0] + H+ [cytosol_0]
   Genes: kb|g.261675.CDS.393

54. magnesium transport via ABC system (rxn10571_c0), EC 3.6.3.2, 7.2.2.m
   ATP [cytosol_0] + H2O [cytosol_0] + Mg [extracellular_0] -> H+ [cytosol_0] + Phosphate [cytosol_0] + ADP [cytosol_0] + Mg [cytosol_0]
   Genes: unknown gene

55. Fe3+-ABC transport (rxn05195_c0), EC 3.6.3.30, 7.2.2.e
   fe3 [extracellular_0] + ATP [cytosol_0] + H2O [cytosol_0] -> fe3 [cytosol_0] + H+ [cytosol_0] + Phosphate [cytosol_0] + ADP [cytosol_0]
   Genes: unknown gene

56. H2Ot5 (rxn05319_c0)
   H2O [cytosol_0] -> H2O [extracellular_0]
   Genes: unknown gene

57. CO2 transport via diffusion (rxn05467_c0)
   CO2 [extracellular_0] <-> CO2 [cytosol_0]
   Genes: unknown gene

58. O2 transport via diffusion (rxn05468_c0)
   O2 [extracellular_0] <-> O2 [cytosol_0]
   Genes: unknown gene

59. D-Ribose ABC transport (rxn05160_c0), EC 3.6.3.17
   D-Ribose [extracellular_0] + ATP [cytosol_0] + H2O [cytosol_0] -> H+ [cytosol_0] + D-Ribose [cytosol_0] + Phosphate [cytosol_0] + ADP [cytosol_0]
   Genes: unknown genes and kb|g.261675.CDS.570 and unknown gene

60. D-ribose transport out via ABC system (rxn05644_c0), EC 3.A.1.2.-
   D-Ribose [cytosol_0] + ATP [cytosol_0] + H2O [cytosol_0] -> H+ [cytosol_0] + D-Ribose [extracellular_0] + Phosphate [cytosol_0] + ADP [cytosol_0]
   Genes: unknown genes and kb|g.261675.CDS.570 and unknown gene

61. Copper transport via ABC system (rxn10481_c0)
   Cu2+ [extracellular_0] + ATP [cytosol_0] + H2O [cytosol_0] -> Cu2+ [cytosol_0] + H+ [cytosol_0] + Phosphate [cytosol_0] + ADP [cytosol_0]
   Genes: kb|g.261675.CDS.48

62. Copper export via ATPase (rxn05528_c0), EC 3.6.3.-, 3.6.3.4, 3.A.3.-.-
   Cu2+ [cytosol_0] + ATP [cytosol_0] + H2O [cytosol_0] -> Cu2+ [extracellular_0] + H+ [cytosol_0] + Phosphate [cytosol_0] + ADP [cytosol_0]
   Genes: kb|g.261675.CDS.48

Genes: kb|g.261675.CDS.189, kb|g.261675.CDS.144, kb|g.261675.CDS.148, kb|g.261675.CDS.146, kb|g.261675.CDS.191, kb|g.261675.CDS.1196, kb|g.261675.CDS.1198, kb|g.261675.CDS.25, kb|g.261675.CDS.1200, kb|g.261675.CDS.1197, kb|g.261675.CDS.26, kb|g.261675.CDS.1199, kb|g.261675.CDS.24, kb|g.261675.CDS.570, kb|g.261675.CDS.65, kb|g.261675.CDS.67, kb|g.261675.CDS.66, kb|g.261675.CDS.183, kb|g.261675.CDS.181, kb|g.261675.CDS.182, kb|g.261675.CDS.184, kb|g.261675.CDS.424, kb|g.261675.CDS.425, kb|g.261675.CDS.170, kb|g.261675.CDS.997, kb|g.261675.CDS.998, kb|g.261675.CDS.996, kb|g.261675.CDS.1000, kb|g.261675.CDS.991, kb|g.261675.CDS.994, kb|g.261675.CDS.988, kb|g.261675.CDS.995, kb|g.261675.CDS.999, kb|g.261675.CDS.992, kb|g.261675.CDS.993, kb|g.261675.CDS.989, kb|g.261675.CDS.987, kb|g.261675.CDS.990, kb|g.261675.CDS.280, kb|g.261675.CDS.579, kb|g.261675.CDS.281, kb|g.261675.CDS.582, kb|g.261675.CDS.581, kb|g.261675.CDS.580, kb|g.261675.CDS.282, kb|g.261675.CDS.849, kb|g.261675.CDS.363, kb|g.261675.CDS.362, kb|g.261675.CDS.427, kb|g.261675.CDS.930, kb|g.261675.CDS.420, kb|g.261675.CDS.929, kb|g.261675.CDS.419, kb|g.261675.CDS.1066, kb|g.261675.CDS.339, kb|g.261675.CDS.496, kb|g.261675.CDS.985, kb|g.261675.CDS.434, kb|g.261675.CDS.48, kb|g.261675.CDS.393, kb|g.261675.CDS.933, kb|g.261675.CDS.394, kb|g.261675.CDS.385, kb|g.261675.CDS.101, kb|g.261675.CDS.102, kb|g.261675.CDS.100